AGORA2 Escherichia coli DEC13A: Glutamate metabolism
Organism: Escherichia coli DEC13A
13 reactions and 20 genes.

- D-Glutamate <=> 5-Oxo-D-proline + H2O in the cytosol. D-Glutamate hydro-lyase (cyclizing), encoded by BE02_RS08545.
- D-Glutamate <=> L-glutamate in the cytosol. glutamate racemase (EC 5.1.1.3), encoded by 868196.3.4315.peg. MetaNetX MNXR31606.
- 2-Oxoglutarate + L-alanine <=> L-glutamate + Pyruvate in the cytosol. L-Alanine Transaminase (EC 2.6.1.2), encoded by 868196.3.2497.peg. Rhea 19456; KEGG R00258; MetaNetX MNXR95698.
- ATP + L-glutamate + H+ <=> ADP + L-Glutamyl 1-phosphate in the cytosol. ATP:L-glutamate 1-phosphotransferase, encoded by WP_000111269.1 or BE02_RS06905.
- ATP + L-glutamate + Ammonium => ADP + L-glutamine + H+ + phosphate in the cytosol. Glutamine Synthetase (EC 6.3.1.2), encoded by 868196.3.4162_18.peg. Rhea 16172; KEGG R00253; MetaNetX MNXR100024.
- L-glutamine + H2O => L-glutamate + Ammonium in the cytosol. glutaminase (EC 1.4.1.13, 1.4.7.1, 3.5.1.2, 3.5.1.38, 4.3.3.6, 6.3.4.2, 6.3.5.2, 6.3.5.4, 6.3.5.5), encoded by 868196.3.1655.peg or 868196.3.700.peg. Rhea 15892; KEGG R00256; MetaNetX MNXR100030.
- L-glutamate + H+ => 4-Aminobutanoate + CO2 in the cytosol. Glutamate Decarboxylase (EC 4.1.1.15), encoded by BE02_RS03860 or (WP_000978647.1 or WP_001295380.1). Rhea 17788; KEGG R00261; MetaNetX MNXR95942.
- 4-Aminobutanoate + 2-Oxoglutarate => L-glutamate + Succinic semialdehyde in the cytosol. 4-aminobutyrate transaminase (EC 2.6.1.19), encoded by BE02_RS08190 or BE02_RS14270.
- L-glutamate + H2O + NADP+ <=> 2-Oxoglutarate + H+ + NADPH + Ammonium in the cytosol. glutamate dehydrogenase (NADP) (EC 1.4.1.4), encoded by 868196.3.1926_8.peg. MetaNetX MNXR82980.
- 2 L-glutamate + NADP+ <=> 2-Oxoglutarate + L-glutamine + H+ + NADPH in the cytosol. L-Glutamate:NADP+ oxidoreductase (transaminating) (EC 1.4.1.13), encoded by BE02_RS05265 and (BE02_RS08300 or BE02_RS05260). MetaNetX MNXR31609.
- 2-Oxoglutarate + L-glutamine + H+ + NADH => 2 L-glutamate + NAD+ in the cytosol. glutamate synthase (NADH2) (EC 1.4.1.13), encoded by 868196.3.3492_1.peg or 868196.3.3493_2.peg. MetaNetX MNXR31608.
- 1-Pyrroline-5-carboxylate + 2 H2O + NAD+ => L-glutamate + H+ + NADH in the cytosol. 1-pyrroline-5-carboxylate dehydrogenase (EC 1.5.1.12), encoded by BE02_RS15880. MetaNetX MNXR69619.
- L-Glutamate 5-semialdehyde + H2O + NAD+ => L-glutamate + 2 H+ + NADH in the cytosol. 1-pyrroline-5-carboxylate dehydrogenase (EC 1.5.1.12), encoded by BE02_RS15880. MetaNetX MNXR32297.

Genes: BE02_RS08190, BE02_RS14270, 868196.3.2497.peg, WP_000111269.1, BE02_RS06905, 868196.3.4162_18.peg, BE02_RS03860, WP_000978647.1, WP_001295380.1, 868196.3.1926_8.peg, BE02_RS08545, 868196.3.1655.peg, 868196.3.700.peg, BE02_RS05265, BE02_RS08300, BE02_RS05260, 868196.3.4315.peg, 868196.3.3492_1.peg, 868196.3.3493_2.peg, BE02_RS15880